output_orthofinder_from_IAI1 (PaulineGHG/aucomana): adenine salvage
Organism: an organism or community that the file does not name
3 reactions and 4 genes.

- H+ + adenine + H2O -> ammonium + hypoxanthine in the cytosol. cryptic adenine deaminase, encoded by SF3796.
- hypoxanthine + 5-phospho-α-D-ribose 1-diphosphate -> IMP + diphosphate in the cytosol. hypoxanthine phosphoribosyltransferase, encoded by (SF0286) or (SF0122).
- adenine + 5-phospho-α-D-ribose 1-diphosphate -> AMP + diphosphate in the cytosol. adenine phosphoribosyltransferase, encoded by SF0414.

Genes: SF3796, SF0414, SF0286, SF0122